Phosphate and sulfur in Kurthia massiliensis JC30T
Subsystem of EMBL GEMs Kurthia massiliensis JC30T, a genome-scale metabolic model of Kurthia massiliensis JC30T. It holds 7 reactions and 3 genes.
The model file names no subsystems; reactions are grouped by the subsystem or pathway that their identifiers have in BiGG, VMH, KEGG or MetaCyc, so a group may be only a fragment of its pathway.

- O2 + Ethanesulfonate + Flavin mononucleotide reduced → Acetaldehyde + FMN + H+ + H2O + Sulfite in the cytosol. FMN dependent monooxygenase  ethanesulfonate, encoded by WP_010288724.1.
- 4 H+ + 3 NADPH + Sulfite → 3 H2O + Hydrogen sulfide + 3 NADP+ in the cytosol. Sulfite reductase  NADPH2 (EC 1.8.1.2), encoded by WP_010287758.1 or WP_010287762.1.
- Methanesulfonate + O2 + Flavin mononucleotide reduced → Formaldehyde + FMN + H+ + H2O + Sulfite in the cytosol. FmnRD dependent monooxygenase  methanesulfonate, encoded by WP_010288724.1.
- O2 + Butanesulfonate + Flavin mononucleotide reduced → Butanal + FMN + H+ + H2O + Sulfite in the cytosol. FMN dependent monooxygenase  butanesulfonate, encoded by WP_010288724.1.
- O2 + Taurine + Flavin mononucleotide reduced → FMN + H+ + H2O + Sulfite + Aminoacetaldehyde in the cytosol. FMN dependent monooxygenase  taurine, encoded by WP_010288724.1.
- O2 + Flavin mononucleotide reduced + Sulfoacetate → FMN + Glyoxylate + H+ + H2O + Sulfite in the cytosol. FMN dependent monooxygenase  sulfoacetate, encoded by WP_010288724.1.
- O2 + Flavin mononucleotide reduced + Isethionate → FMN + Glycolaldehyde + H+ + H2O + Sulfite in the cytosol. FMN dependent monooxygenase  isethionate, encoded by WP_010288724.1.

Genes: WP_010288724.1, WP_010287758.1, WP_010287762.1